ethanol degradation II in an organism or community that the file does not name
Subsystem of filtered-Reactions.tbl (DriesClose/Validation-PaRMMoSaHN), a genome-scale metabolic model of an organism or community that the file does not name. It holds 45 reactions and 5 genes.

- H2O + NADP + 2,5-Dioxopentanoate ⇌ 2 H+ + 2-Oxoglutarate + NADPH in the cytosol. 2,5-dioxopentanoate:NADP+ 5-oxidoreductase (EC 1.2.1.3, 1.1.1.70), encoded by MAHDIM_12250.
- NAD + Ethanol ⇌ H+ + NADH + Acetaldehyde in the cytosol. Ethanol:NAD+ oxidoreductase (EC 1.1.1.1), encoded by MAHDIM_12250.
- H2O + NAD + Acetaldehyde → 2 H+ + NADH + Acetate in the cytosol. Acetaldehyde:NAD+ oxidoreductase (EC 1.2.1.3, 1.1.1.70), encoded by MAHDIM_12250.
- ATP + CoA + Acetate → PPi + H+ + AMP + Acetyl-CoA in the cytosol. Acetate:CoA ligase (AMP-forming) (EC 6.2.1.1), no gene assigned.
- ATP + Acetate → PPi + Acetyl adenylate in the cytosol. ATP:acetate adenylyltransferase (EC 6.2.1.1), no gene assigned.
- CoA + Acetyl adenylate → H+ + AMP + Acetyl-CoA in the cytosol. acetyl adenylate:CoA acetyltransferase (EC 6.2.1.1), no gene assigned.
- H2O + NADP + Acetaldehyde → 2 H+ + NADPH + Acetate in the cytosol. aldehyde dehydrogenase, putative / antiquitin, putative (EC 1.2.1.3, 1.1.1.70), encoded by MAHDIM_12250.
- 2 H+ + NADH + beta-Alanine ⇌ H2O + NAD + 3-Aminopropanal in the cytosol. 3-aminopropanal:NAD+ oxidoreductase (EC 1.2.1.3, 1.1.1.70), encoded by MAHDIM_12250.
- NAD + Glycerol ⇌ H+ + NADH + D-Glyceraldehyde in the cytosol. Glycerol:NAD+ oxidoreductase (EC 1.1.1.1), encoded by MAHDIM_01965 or MAHDIM_02315 or MAHDIM_07010 or MAHDIM_10890 or MAHDIM_12250.
- H2O + NAD + D-Glyceraldehyde → 2 H+ + NADH + Glycerate in the cytosol. D-Glyceraldehyde:NAD+ oxidoreductase (EC 1.2.1.3, 1.1.1.70), encoded by MAHDIM_12250.
- H2O + NADP + 4-Aminobutanal → 2 H+ + NADPH + GABA in the cytosol. 4-Aminobutyraldehyde:NAD+ oxidoreductase (EC 1.2.1.3, 1.1.1.70), encoded by MAHDIM_12250.
- NAD + Retinol ⇌ H+ + NADH + Retinal in the cytosol. Retinol:NAD+ oxidoreductase (EC 1.1.1.1), encoded by MAHDIM_12250.
- H+ + NADH + Propanal ⇌ NAD + Optal in the cytosol. Propane-1,3-diol:NAD+ 1-oxidoreductase (EC 1.1.1.1), encoded by MAHDIM_12250.
- H2O + NAD + 4-Aminobutanal → 2 H+ + NADH + GABA in the cytosol. 4-aminobutanal:NAD+ 1-oxidoreductase (EC 1.2.1.3, 1.1.1.70), encoded by MAHDIM_12250.
- NAD + 2-phenylethanol ⇌ H+ + NADH + alpha-Tolualdehyde in the cytosol. Phenylethylalcohol:NAD+ oxidoreductase (EC 1.1.1.1), encoded by MAHDIM_12250.
- H2O + NAD + Indoleacetaldehyde ⇌ 2 H+ + NADH + Indoleacetate in the cytosol. Indole-3-acetaldehyde:NAD+ oxidoreductase (EC 1.2.1.3, 1.1.1.70), encoded by MAHDIM_12250.
- H2O + NAD + 2-Propyn-1-al ⇌ 2 H+ + NADH + Propynoate in the cytosol. 2-Propyn-1-al:NAD+ oxidoreductase (EC 1.2.1.3, 1.1.1.70), encoded by MAHDIM_12250.
- 2 H2O + NAD + Glucurone → 3 H+ + NADH + D-Glucarate in the cytosol. D-Glucuronolactone:NAD+ oxidoreductase (EC 1.2.1.3, 1.1.1.70), encoded by MAHDIM_12250.
- H2O + NAD + 4-Trimethylammoniobutanal ⇌ 2 H+ + NADH + gamma-butyrobetaine in the cytosol. 4-Trimethylammoniobutanal:NAD+ 1-oxidoreductase (EC 1.2.1.3, 1.1.1.70), encoded by MAHDIM_12250.
- H2O + NAD + Protocatechuatealdehyde ⇌ 2 H+ + NADH + Homoprotocatechuate in the cytosol. 3,4-Dihydroxyphenylacetaldehyde:NAD+ oxidoreductase (EC 1.2.1.3, 1.1.1.70), encoded by MAHDIM_12250.
- H2O + NAD + 3-Oxo-2-methylpropanoate ⇌ 2 H+ + NADH + Methylmalonate in the cytosol. (S)-Methylmalonate semialdehyde:NAD+ oxidoreductase (EC 1.2.1.3, 1.1.1.70), encoded by MAHDIM_12250.
- H2O + NAD + Imidazole acetaldehyde ⇌ 2 H+ + NADH + 4-Imidazoleacetate in the cytosol. Imidazole acetaldehyde:NAD+ oxidoreductase (EC 1.2.1.3, 1.1.1.70), encoded by MAHDIM_12250.
- NAD + Tyrosol ⇌ H+ + NADH + 4-Hydroxyphenylacetaldehyde in the cytosol. 4-Hydroxyphenylethanol:NAD+ oxidoreductase (EC 1.1.1.1), encoded by MAHDIM_12250.
- NAD + 5beta-Cholestane-3alpha,7alpha,26-triol ⇌ H+ + NADH + 3alpha,7alpha-Dihydroxy-5beta-cholestan-26-al in the cytosol. rxn03282 (EC 1.1.1.1), encoded by MAHDIM_12250.
- H2O + NAD + 3alpha,7alpha-Dihydroxy-5beta-cholestan-26-al ⇌ 2 H+ + NADH + 3alpha,7alpha-Dihydroxy-5beta-cholestanate in the cytosol. 3alpha,7alpha-Dihydroxy-5beta-cholestan-26-al:NAD+ oxidoreductase (EC 1.2.1.3, 1.1.1.70), encoded by MAHDIM_12250.
- NAD + 3,4-Dihydroxyphenylethyleneglycol ⇌ H+ + NADH + 3,4-Dihydroxymandelaldehyde in the cytosol. 3,4-Dihydroxyphenylethyleneglycol:NAD+ oxidoreductase (EC 1.1.1.1), encoded by MAHDIM_12250.
- H2O + NAD + 3,4-Dihydroxymandelaldehyde ⇌ 2 H+ + NADH + Dihydroxymandelic acid in the cytosol. 3,4-Dihydroxymandelaldehyde:NAD+ oxidoreductase (EC 1.2.1.3, 1.1.1.70), encoded by MAHDIM_12250.
- H2O + NAD + 3-Methoxy-4-hydroxyphenylglycolaldehyde ⇌ 2 H+ + NADH + Vanillylmandelic acid in the cytosol. 3-Methoxy-4-hydroxyphenylglycolaldehyde:NAD+ oxidoreductase (EC 1.2.1.3, 1.1.1.70), encoded by MAHDIM_12250.
- H2O + NAD + 5-Hydroxyindoleacetaldehyde ⇌ 2 H+ + NADH + 5-Hydroxyindoleacetate in the cytosol. 5-Hydroxyindoleacetaldehyde:NAD+ oxidoreductase (EC 1.2.1.3, 1.1.1.70), encoded by MAHDIM_12250.
- H2O + NAD + N4-Acetylaminobutanal ⇌ 2 H+ + NADH + 4-Acetamidobutanoate in the cytosol. N4-Acetylaminobutanal:NAD+ oxidoreductase (EC 1.2.1.3, 1.1.1.70), encoded by MAHDIM_12250.
- H2O + NAD + 2-Chloroethanal ⇌ 2 H+ + NADH + Chloroacetic acid in the cytosol. Chloroacetaldehyde:NAD+ oxidoreductase (EC 1.2.1.3, 1.1.1.70), encoded by MAHDIM_12250.
- NAD + Isoamyl alcohol ⇌ H+ + NADH + 3-Methylbutanal in the cytosol. 3-Methylbutanol:NAD(P) oxidoreductase (EC 1.1.1.1), encoded by MAHDIM_12250.
- H2O + NAD + Perillaldehyde ⇌ 2 H+ + NADH + Perillic acid in the cytosol. Aldehyde:NAD+ oxidoreductase (EC 1.2.1.3, 1.1.1.70), encoded by MAHDIM_12250.
- NAD + 1-Naphthalenemethanol ⇌ H+ + NADH + 1-Naphthaldehyde in the cytosol. 1-hydroxymethylnaphthalene:NAD+ oxidoreductase (EC 1.1.1.1), encoded by MAHDIM_12250.
- NAD + (2-Naphthyl)methanol ⇌ H+ + NADH + 2-Naphthaldehyde in the cytosol. (2-naphthyl)methanol:NAD+ oxidoreductase (EC 1.1.1.1), encoded by MAHDIM_12250.
- H+ + NADH + Chloral hydrate → H2O + NAD + Trichloroethanol in the cytosol. Trichloroethanol:NAD+ oxidoreductase (EC 1.1.1.1), encoded by MAHDIM_12250.
- H2O + NAD + octanal ⇌ 2 H+ + NADH + octanoate in the cytosol. 1-octanal dehydrogenase (NAD+) (EC 1.2.1.3, 1.1.1.70), encoded by MAHDIM_12250.
- H2O + NAD + 1-Octanal ⇌ 2 H+ + NADH + octanoate in the cytosol. fatty aldehyde dehydrogenase (EC 1.2.1.3, 1.1.1.70), encoded by MAHDIM_12250.
- H+ + NADH + Aldophosphamide ⇌ NAD + Alcophosphamide in the cytosol. alcophosphamide:NAD+ oxidoreductase (EC 1.1.1.1), encoded by MAHDIM_12250.
- NAD + 2-Phenyl-1,3-propanediol monocarbamate ⇌ H+ + NADH + 3-Carbamoyl-2-phenylpropionaldehyde in the cytosol. 2-phenyl-1,3-propanediol monocarbamate:NAD+ oxidoreductase (EC 1.1.1.1), encoded by MAHDIM_12250.
- NAD + 4-Hydroxy-5-phenyltetrahydro-1,3-oxazin-2-one ⇌ H+ + NADH + 5-Phenyl-1,3-oxazinane-2,4-dione in the cytosol. 4-hydroxy-5-phenyltetrahydro-1,3-oxazin-2-one:NAD+ oxidoreductase (EC 1.1.1.1), encoded by MAHDIM_12250.
- NAD + trans-3-Chloro-2-propene-1-ol ⇌ H+ + NADH + 3-Chloroallyl aldehyde in the cytosol. trans-3-Chloro-2-propene-1-ol:NAD+ oxidoreductase (EC 1.1.1.1), encoded by MAHDIM_12250.
- NAD + cis-3-Chloro-2-propene-1-ol ⇌ H+ + NADH + cis-3-Chloroallyl aldehyde in the cytosol. cis-3-Chloro-2-propene-1-ol:NAD+ oxidoreductase (EC 1.1.1.1), encoded by MAHDIM_12250.
- H2O + NAD + 3-Butyn-1-al ⇌ 2 H+ + NADH + 3-Butynoate in the cytosol. 3-Butyn-1-al:NAD+ oxidoreductase (EC 1.2.1.3, 1.1.1.70), encoded by MAHDIM_12250.
- H2O + NAD + 2-Oxopropanal → 2 H+ + Pyruvate + NADH in the cytosol. ALDEHYDE DEHYDROGENASE (EC 1.2.1.3, 1.1.1.70), encoded by MAHDIM_12250.

Genes: MAHDIM_12250, MAHDIM_01965, MAHDIM_02315, MAHDIM_07010, MAHDIM_10890